Glycerophospholipid metabolism in Acetobacter pasteurianus IFO 3283-01
Subsystem of KBase model GCF_000010825.1, a genome-scale metabolic model of Acetobacter pasteurianus IFO 3283-01. It holds 98 reactions and 17 genes.
The model file names no subsystems; reactions are grouped by the subsystem or pathway that their identifiers have in BiGG, VMH, KEGG or MetaCyc, so a group may be only a fragment of its pathway.

1. Lysophospholipase L1 (2-acylglycerophosphoethanolamine, n-C16:1) (periplasm), EC 3.1.1.5
   H2O + 1-Acyl-sn-glycero-3-phosphoethanolamine hexadec-9-enoyl <=> H+ + Glycerophosphoethanolamine + hexadecenoate  (cytosol)
   Genes: APA01_RS06635 and APA01_RS10715

2. Lysophospholipase L2 (2-acylglycerophosphoethanolamine, n-C12:0), EC 3.1.1.5
   H2O + 2-Acyl-sn-glycero-3-phosphoethanolamine dodecanoyl <=> H+ + Glycerophosphoethanolamine + ddca  (cytosol)
   Genes: APA01_RS06635 and APA01_RS10715

3. Lysophospholipase L1 (2-acylglycerophosphoethanolamine, n-C18:1) (periplasm), EC 3.1.1.5
   H2O + L-2-Lysophosphatidylethanolamine <=> H+ + Glycerophosphoethanolamine + octadecenoate  (cytosol)
   Genes: APA01_RS06635 and APA01_RS10715

4. Lysophospholipase L2 (2-acylglycerophosphoethanolamine, n-C16:0), EC 3.1.1.5
   H2O + 2-Acyl-sn-glycero-3-phosphoethanolamine (n-C16:0) <=> H+ + Palmitate + Glycerophosphoethanolamine  (cytosol)
   Genes: APA01_RS06635 and APA01_RS10715

5. Lysophospholipase L1 (2-acylglycerophosphotidate, n-C16:0) (periplasm), EC 3.1.1.5
   H2O + 1-hexadecanoyl-sn-glycerol 3-phosphate <=> 2 H+ + Glycerol-3-phosphate + Palmitate  (cytosol)
   Genes: APA01_RS06635 and APA01_RS10715

6. Lysophospholipase L2 (2-acylglycerophosphotidate, n-C12:0), EC 3.1.1.5
   H2O + 2-dodecanoyl-sn-glycerol 3-phosphate <=> 2 H+ + Glycerol-3-phosphate + ddca  (cytosol)
   Genes: APA01_RS06635 and APA01_RS10715

7. Lysophospholipase L1 (2-acylglycerophosphotidate, n-C12:0) (periplasm), EC 3.1.1.5
   H2O + 1-dodecanoyl-sn-glycerol 3-phosphate <=> H+ + Glycerol-3-phosphate + ddca  (cytosol)
   Genes: APA01_RS06635 and APA01_RS10715

8. Lysophospholipase L2 (2-acylglycerophosphotidate, n-C18:1), EC 3.1.1.5
   H2O + 2-octadec-11-enoyl-sn-glycerol 3-phosphate <=> 2 H+ + Glycerol-3-phosphate + octadecenoate  (cytosol)
   Genes: APA01_RS06635 and APA01_RS10715

9. Lysophospholipase L1 (2-acylglycerophosphotidate, n-C18:1) (periplasm), EC 3.1.1.5
   H2O + 1-octadec-11-enoyl-sn-glycerol 3-phosphate <=> 2 H+ + Glycerol-3-phosphate + octadecenoate  (cytosol)
   Genes: APA01_RS06635 and APA01_RS10715

10. sn-Glycerol-3-phosphate:NADP+ 2-oxidoreductase, EC 1.1.1.94
   NADP + Glycerol-3-phosphate <=> NADPH + H+ + Glycerone-phosphate  (cytosol)
   Genes: APA01_RS02255

11. sn-Glycerol-3-phosphate:NAD+ 2-oxidoreductase, EC 1.1.1.8, 1.1.1.94
   NAD + Glycerol-3-phosphate <=> NADH + H+ + Glycerone-phosphate  (cytosol)
   Genes: APA01_RS02255

12. sn-Glycerol-3-phosphate:(acceptor) 2-oxidoreductase, EC 1.1.5.3, 1.1.99.5
   FAD + H+ + Glycerol-3-phosphate <=> Glycerone-phosphate + FADH2  (cytosol)
   Genes: APA01_RS06350

13. glycerol-3-phosphate acyltransferase (C18:0), EC 2.3.1.15
   H+ + Glycerol-3-phosphate + Octadecanoyl-ACP => ACP + 1-octadecanoyl-sn-glycerol 3-phosphate  (cytosol)
   Genes: APA01_RS03830 and APA01_RS08620

14. Lysophospholipase L1 (2-acylglycerophosphotidate, n-C18:0) (periplasm), EC 3.1.1.5
   H2O + 1-octadecanoyl-sn-glycerol 3-phosphate <=> H+ + Glycerol-3-phosphate + ocdca  (cytosol)
   Genes: APA01_RS06635 and APA01_RS10715

15. Phosphatidylglycerol synthase (n-C16:0), EC 2.7.8.5
   Glycerol-3-phosphate + CDP-1,2-dihexadecanoylglycerol <=> CMP + Phosphatidylglycerophosphate dihexadecanoyl  (cytosol)
   Genes: APA01_RS05485

16. phosphatidylglycerol phosphate phosphatase (n-C16:0), EC 3.1.3.27
   H2O + Phosphatidylglycerophosphate dihexadecanoyl => Phosphate + H+ + Phosphatidylglycerol dihexadecanoyl  (cytosol)
   Genes: APA01_RS06115

17. Phosphatidylglycerol synthase (n-C18:1), EC 2.7.8.5
   Glycerol-3-phosphate + CDP-1,2-dioctadec-11-enoylglycerol <=> CMP + Phosphatidylglycerophosphate dioctadec-11-enoyl  (cytosol)
   Genes: APA01_RS05485

18. phosphatidylglycerol phosphate phosphatase (n-C18:1), EC 3.1.3.27
   H2O + Phosphatidylglycerophosphate dioctadec-11-enoyl => Phosphate + H+ + Phosphatidylglycerol dioctadec-11-enoyl  (cytosol)
   Genes: APA01_RS06115

19. Lysophospholipase L2 (2-acylglycerophosphotidate, n-C18:0), EC 3.1.1.5
   H2O + 2-octadecanoyl-sn-glycerol 3-phosphate <=> 2 H+ + Glycerol-3-phosphate + ocdca  (cytosol)
   Genes: APA01_RS06635 and APA01_RS10715

20. Lysophospholipase L2 (2-acylglycerophosphotidate, n-C16:1), EC 3.1.1.5
   H2O + 2-hexadec-9-enoyl-sn-glycerol 3-phosphate <=> 2 H+ + Glycerol-3-phosphate + hexadecenoate  (cytosol)
   Genes: APA01_RS06635 and APA01_RS10715

21. glycerol-3-phosphate acyltransferase (C12:0), EC 2.3.1.15
   Glycerol-3-phosphate + Dodecanoyl-ACP => ACP + 1-dodecanoyl-sn-glycerol 3-phosphate  (cytosol)
   Genes: APA01_RS03830 and APA01_RS08620

22. 1-tetradecanoyl-sn-glycerol 3-phosphate O-acyltransferase (n-C12:0), EC 2.3.1.51
   H+ + Dodecanoyl-ACP + 1-dodecanoyl-sn-glycerol 3-phosphate => ACP + 1,2-didodecanoyl-sn-glycerol 3-phosphate  (cytosol)
   Genes: APA01_RS05455 and APA01_RS10900 and APA01_RS03895

23. CDP-diacylglycerol synthetase (n-C12:0), EC 2.7.7.41
   CTP + 1,2-didodecanoyl-sn-glycerol 3-phosphate <=> PPi + H+ + CDP-1,2-didodecanoylglycerol  (cytosol)
   Genes: APA01_RS03305

24. Phosphatidylserine syntase (n-C12:0), EC 2.7.8.8
   L-Serine + CDP-1,2-didodecanoylglycerol => CMP + 2 H+ + phosphatidylserine didodecanoyl  (cytosol)
   Genes: APA01_RS03945

25. Phosphatidylserine decarboxylase (n-C12:0), EC 4.1.1.65
   2 H+ + phosphatidylserine didodecanoyl <=> CO2 + phosphatidylethanolamine didodecanoyl  (cytosol)
   Genes: APA01_RS03950

26. Phosphatidylglycerol synthase (n-C12:0), EC 2.7.8.5
   Glycerol-3-phosphate + CDP-1,2-didodecanoylglycerol <=> CMP + Phosphatidylglycerophosphate didodecanoyl  (cytosol)
   Genes: APA01_RS05485

27. phosphatidylglycerol phosphate phosphatase (n-C14:0), EC 3.1.3.27
   H2O + Phosphatidylglycerophosphate didodecanoyl => Phosphate + H+ + Phosphatidylglycerol didodecanoyl  (cytosol)
   Genes: APA01_RS06115

28. Phosphatidylglycerol synthase (n-C18:0), EC 2.7.8.5
   Glycerol-3-phosphate + CDP-1,2-dioctadecanoylglycerol <=> CMP + Phosphatidylglycerophosphate dioctadecanoyl  (cytosol)
   Genes: APA01_RS05485

29. phosphatidylglycerol phosphate phosphatase (n-C18:0), EC 3.1.3.27
   H2O + Phosphatidylglycerophosphate dioctadecanoyl => Phosphate + H+ + Phosphatidylglycerol dioctadecanoyl  (cytosol)
   Genes: APA01_RS06115

30. Lysophospholipase L2 (2-acylglycerophosphotidate, n-C16:0), EC 3.1.1.5
   H2O + 2-hexadecanoyl-sn-glycerol 3-phosphate <=> 2 H+ + Glycerol-3-phosphate + Palmitate  (cytosol)
   Genes: APA01_RS06635 and APA01_RS10715

31. glycerol-3-phosphate acyltransferase (C14:0), EC 2.3.1.15
   Glycerol-3-phosphate + Myristoyl-ACP => ACP + 1-tetradecanoyl-sn-glycerol 3-phosphate  (cytosol)
   Genes: APA01_RS03830 and APA01_RS08620

32. 1-tetradecanoyl-sn-glycerol 3-phosphate O-acyltransferase (n-C14:0), EC 2.3.1.51
   H+ + Myristoyl-ACP + 1-tetradecanoyl-sn-glycerol 3-phosphate => ACP + 1,2-ditetradecanoyl-sn-glycerol 3-phosphate  (cytosol)
   Genes: APA01_RS05455 and APA01_RS10900 and APA01_RS03895

33. CDP-diacylglycerol synthetase (n-C14:0), EC 2.7.7.41
   CTP + 1,2-ditetradecanoyl-sn-glycerol 3-phosphate <=> PPi + H+ + CDP-1,2-ditetradecanoylglycerol  (cytosol)
   Genes: APA01_RS03305

34. Phosphatidylserine syntase (n-C14:0), EC 2.7.8.8
   L-Serine + CDP-1,2-ditetradecanoylglycerol => CMP + 2 H+ + phosphatidylserine ditetradecanoyl  (cytosol)
   Genes: APA01_RS03945

35. Phosphatidylserine decarboxylase (n-C14:0), EC 4.1.1.65
   2 H+ + phosphatidylserine ditetradecanoyl <=> CO2 + phosphatidylethanolamine ditetradecanoyl  (cytosol)
   Genes: APA01_RS03950

36. Phosphatidylglycerol synthase (n-C14:0), EC 2.7.8.5
   Glycerol-3-phosphate + CDP-1,2-ditetradecanoylglycerol <=> CMP + Phosphatidylglycerophosphate ditetradecanoyl  (cytosol)
   Genes: APA01_RS05485

37. phosphatidylglycerol phosphate phosphatase (n-C14:0), EC 3.1.3.27
   H2O + Phosphatidylglycerophosphate ditetradecanoyl => Phosphate + H+ + Phosphatidylglycerol ditetradecanoyl  (cytosol)
   Genes: APA01_RS06115

38. Lysophospholipase L1 (2-acylglycerophosphotidate, n-C14:0) (periplasm), EC 3.1.1.5
   H2O + 1-tetradecanoyl-sn-glycerol 3-phosphate <=> H+ + Glycerol-3-phosphate + Myristic acid  (cytosol)
   Genes: APA01_RS06635 and APA01_RS10715

39. glycerol-3-phosphate acyltransferase (C18:1), EC 2.3.1.15
   2 H+ + Glycerol-3-phosphate + Octadecenoyl-ACP => ACP + 1-octadec-11-enoyl-sn-glycerol 3-phosphate  (cytosol)
   Genes: APA01_RS03830 and APA01_RS08620

40. 1-octadec-7-enoyl-sn-glycerol 3-phosphate O-acyltransferase (n-C18:1), EC 2.3.1.51
   H+ + Octadecenoyl-ACP + 1-octadec-11-enoyl-sn-glycerol 3-phosphate => ACP + 1,2-dioctadec-11-enoyl-sn-glycerol 3-phosphate  (cytosol)
   Genes: APA01_RS05455 and APA01_RS10900 and APA01_RS03895

41. CDP-diacylglycerol synthetase (n-C18:1), EC 2.7.7.41
   CTP + 1,2-dioctadec-11-enoyl-sn-glycerol 3-phosphate <=> PPi + H+ + CDP-1,2-dioctadec-11-enoylglycerol  (cytosol)
   Genes: APA01_RS03305

42. Phosphatidylserine syntase (n-C18:1), EC 2.7.8.8
   L-Serine + CDP-1,2-dioctadec-11-enoylglycerol => CMP + 2 H+ + phosphatidylserine dioctadec-11-enoyl  (cytosol)
   Genes: APA01_RS03945

43. Phosphatidylserine decarboxylase (n-C18:1), EC 4.1.1.65
   2 H+ + phosphatidylserine dioctadec-11-enoyl <=> CO2 + phosphatidylethanolamine dioctadec-11-enoyl  (cytosol)
   Genes: APA01_RS03950

44. Phosphatidylglycerol synthase (n-C14:1), EC 2.7.8.5
   Glycerol-3-phosphate + CDP-1,2-ditetradec-7-enoylglycerol <=> CMP + Phosphatidylglycerophosphate ditetradec-7-enoyl  (cytosol)
   Genes: APA01_RS05485

45. phosphatidylglycerol phosphate phosphatase (n-C14:1), EC 3.1.3.27
   H2O + Phosphatidylglycerophosphate ditetradec-7-enoyl => Phosphate + H+ + Phosphatidylglycerol ditetradec-7-enoyl  (cytosol)
   Genes: APA01_RS06115

46. Lysophospholipase L2 (2-acylglycerophosphotidate, n-C14:0), EC 3.1.1.5
   H2O + 2-tetradecanoyl-sn-glycerol 3-phosphate <=> 2 H+ + Glycerol-3-phosphate + Myristic acid  (cytosol)
   Genes: APA01_RS06635 and APA01_RS10715

47. glycerol-3-phosphate acyltransferase (C14:1), EC 2.3.1.15
   2 H+ + Glycerol-3-phosphate + Tetradecenoyl-ACP => ACP + 1-tetradec-7-enoyl-sn-glycerol 3-phosphate  (cytosol)
   Genes: APA01_RS03830 and APA01_RS08620

48. Lysophospholipase L1 (2-acylglycerophosphotidate, n-C14:1) (periplasm), EC 3.1.1.5
   H2O + 1-tetradec-7-enoyl-sn-glycerol 3-phosphate => 2 H+ + Glycerol-3-phosphate + tetradecenoate  (cytosol)
   Genes: APA01_RS06635 and APA01_RS10715

49. glycerol-3-phosphate acyltransferase (C16:1), EC 2.3.1.15
   2 H+ + Glycerol-3-phosphate + Hexadecenoyl-ACP => ACP + 1-hexadec-9-enoyl-sn-glycerol 3-phosphate  (cytosol)
   Genes: APA01_RS03830 and APA01_RS08620

50. 1-hexadec-7-enoyl-sn-glycerol 3-phosphate O-acyltransferase (n-C16:1), EC 2.3.1.51
   H+ + Hexadecenoyl-ACP + 1-hexadec-9-enoyl-sn-glycerol 3-phosphate => ACP + 1,2-dihexadec-9-enoyl-sn-glycerol 3-phosphate  (cytosol)
   Genes: APA01_RS05455 and APA01_RS10900 and APA01_RS03895

51. CDP-diacylglycerol synthetase (n-C16:1), EC 2.7.7.41
   CTP + 1,2-dihexadec-9-enoyl-sn-glycerol 3-phosphate <=> PPi + H+ + CDP-1,2-dihexadec-9-enoylglycerol  (cytosol)
   Genes: APA01_RS03305

52. Phosphatidylserine syntase (n-C16:1), EC 2.7.8.8
   L-Serine + CDP-1,2-dihexadec-9-enoylglycerol => CMP + 2 H+ + phosphatidylserine dihexadec-9-enoyl  (cytosol)
   Genes: APA01_RS03945

53. Phosphatidylserine decarboxylase (n-C16:1), EC 4.1.1.65
   2 H+ + phosphatidylserine dihexadec-9-enoyl <=> CO2 + phosphatidylethanolamine dihexadec-9enoyl  (cytosol)
   Genes: APA01_RS03950

54. Phosphatidylglycerol synthase (n-C16:1), EC 2.7.8.5
   Glycerol-3-phosphate + CDP-1,2-dihexadec-9-enoylglycerol <=> CMP + Phosphatidylglycerophosphate dihexadec-9-enoyl  (cytosol)
   Genes: APA01_RS05485

55. phosphatidylglycerol phosphate phosphatase (n-C16:1), EC 3.1.3.27
   H2O + Phosphatidylglycerophosphate dihexadec-9-enoyl => Phosphate + H+ + Phosphatidylglycerol dihexadec-9-enoyl  (cytosol)
   Genes: APA01_RS06115

56. Lysophospholipase L1 (2-acylglycerophosphotidate, n-C16:1) (periplasm), EC 3.1.1.5
   H2O + 1-hexadec-9-enoyl-sn-glycerol 3-phosphate <=> 2 H+ + Glycerol-3-phosphate + hexadecenoate  (cytosol)
   Genes: APA01_RS06635 and APA01_RS10715

57. glycerol-3-phosphate acyltransferase (C16:0), EC 2.3.1.15
   2 H+ + Glycerol-3-phosphate + Palmitoyl-ACP => ACP + 1-hexadecanoyl-sn-glycerol 3-phosphate  (cytosol)
   Genes: APA01_RS03830 and APA01_RS08620

58. 1-hexadecanoyl-sn-glycerol 3-phosphate O-acyltransferase (n-C16:0), EC 2.3.1.51
   H+ + Palmitoyl-ACP + 1-hexadecanoyl-sn-glycerol 3-phosphate => ACP + 1,2-dihexadecanoyl-sn-glycerol 3-phosphate  (cytosol)
   Genes: APA01_RS05455 and APA01_RS10900 and APA01_RS03895

59. CDP-diacylglycerol synthetase (n-C16:0), EC 2.7.7.41
   CTP + 1,2-dihexadecanoyl-sn-glycerol 3-phosphate <=> PPi + H+ + CDP-1,2-dihexadecanoylglycerol  (cytosol)
   Genes: APA01_RS03305

60. Phosphatidylserine syntase (n-C16:0), EC 2.7.8.8
   L-Serine + CDP-1,2-dihexadecanoylglycerol => CMP + 2 H+ + phosphatidylserine dihexadecanoyl  (cytosol)
   Genes: APA01_RS03945

61. Phosphatidylserine decarboxylase (n-C16:0), EC 4.1.1.65
   2 H+ + phosphatidylserine dihexadecanoyl <=> CO2 + phosphatidylethanolamine dihexadecanoyl  (cytosol)
   Genes: APA01_RS03950

62. Lysophospholipase L1 (2-acylglycerophosphoglycerol, n-C16:1) (periplasm), EC 3.1.1.5
   H2O + 1-Acyl-sn-glycero-3-phosphoglycerol hexadec-9-enoyl <=> H+ + Glycerophosphoglycerol + hexadecenoate  (cytosol)
   Genes: APA01_RS06635 and APA01_RS10715

63. Glycerophosphodiester phosphodiesterase (Glycerophosphoglycerol), EC 3.1.4.46
   H2O + Glycerophosphoglycerol => H+ + Glycerol-3-phosphate + Glycerol  (cytosol)
   Genes: APA01_RS13995

64. Lysophospholipase L2 (2-acylglycerophosphoglycerol, n-C12:0), EC 3.1.1.5
   H2O + 2-Acyl-sn-glycero-3-phosphoglycerol dodecanoyl <=> H+ + ddca + Glycerophosphoglycerol  (cytosol)
   Genes: APA01_RS06635 and APA01_RS10715

65. Lysophospholipase L1 (2-acylglycerophosphoethanolamine, n-C12:0) (periplasm), EC 3.1.1.5
   H2O + 1-Acyl-sn-glycero-3-phosphoethanolamine dodecanoyl <=> H+ + Glycerophosphoethanolamine + ddca  (cytosol)
   Genes: APA01_RS06635 and APA01_RS10715

66. Lysophospholipase L2 (2-acylglycerophosphoethanolamine, n-C18:1), EC 3.1.1.5
   H2O + 2-Acyl-sn-glycero-3-phosphoethanolamine octadec-11-enoyl <=> H+ + Glycerophosphoethanolamine + octadecenoate  (cytosol)
   Genes: APA01_RS06635 and APA01_RS10715

67. Lysophospholipase L2 (2-acylglycerophosphoethanolamine, n-C14:0), EC 3.1.1.5
   H2O + 2-Acyl-sn-glycero-3-phosphoethanolamine tetradecanoyl <=> H+ + Glycerophosphoethanolamine + Myristic acid  (cytosol)
   Genes: APA01_RS06635 and APA01_RS10715

68. Lysophospholipase L2 (2-acylglycerophosphoethanolamine, n-C18:0), EC 3.1.1.5
   H2O + 2-Acyl-sn-glycero-3-phosphoethanolamine (n-C18:0) <=> H+ + Glycerophosphoethanolamine + ocdca  (cytosol)
   Genes: APA01_RS06635 and APA01_RS10715

69. Lysophospholipase L1 (2-acylglycerophosphoethanolamine, n-C14:0) (periplasm), EC 3.1.1.5
   H2O + 1-Acyl-sn-glycero-3-phosphoethanolamine tetradecanoyl <=> H+ + Glycerophosphoethanolamine + Myristic acid  (cytosol)
   Genes: APA01_RS06635 and APA01_RS10715

70. sn-Glycero-3-phosphoethanolamine glycerophosphohydrolase, EC 3.1.4.2, 3.1.4.46
   H2O + Glycerophosphoethanolamine => H+ + Glycerol-3-phosphate + Aminoethanol  (cytosol)
   Genes: APA01_RS13995

71. ethanolamine ammonia-lyase (acetaldehyde-forming), EC 4.3.1.7
   Aminoethanol => NH3 + Acetaldehyde  (cytosol)
   Genes: APA01_RS00695 or APA01_RS00700

72. Lysophospholipase L1 (2-acylglycerophosphoethanolamine, n-C16:0) (periplasm), EC 3.1.1.5
   H2O + 1-Acyl-sn-glycero-3-phosphoethanolamine hexadecanoyl <=> H+ + Palmitate + Glycerophosphoethanolamine  (cytosol)
   Genes: APA01_RS06635 and APA01_RS10715

73. Lysophospholipase L1 (2-acylglycerophosphoglycerol, n-C16:0) (periplasm), EC 3.1.1.5
   H2O + 1-Acyl-sn-glycero-3-phosphoglycerol hexadecanoyl <=> H+ + Palmitate + Glycerophosphoglycerol  (cytosol)
   Genes: APA01_RS06635 and APA01_RS10715

74. Lysophospholipase L2 (2-acylglycerophosphoglycerol, n-C16:0), EC 3.1.1.5
   H2O + 2-Acyl-sn-glycero-3-phosphoglycerol hexadecanoyl <=> H+ + Palmitate + Glycerophosphoglycerol  (cytosol)
   Genes: APA01_RS06635 and APA01_RS10715

75. Lysophospholipase L1 (2-acylglycerophosphoglycerol, n-C18:0) (periplasm), EC 3.1.1.5
   H2O + 1-Acyl-sn-glycero-3-phosphoglycerol octadecanoyl <=> H+ + ocdca + Glycerophosphoglycerol  (cytosol)
   Genes: APA01_RS06635 and APA01_RS10715

76. Lysophospholipase L2 (2-acylglycerophosphoglycerol, n-C18:0), EC 3.1.1.5
   H2O + 2-Acyl-sn-glycero-3-phosphoglycerol octadecanoyl <=> H+ + ocdca + Glycerophosphoglycerol  (cytosol)
   Genes: APA01_RS06635 and APA01_RS10715

77. Lysophospholipase L1 (2-acylglycerophosphoglycerol, n-C14:1) (periplasm), EC 3.1.1.5
   H2O + 1-Acyl-sn-glycero-3-phosphoglycerol tetradec-7-enoyl <=> H+ + Glycerophosphoglycerol + tetradecenoate  (cytosol)
   Genes: APA01_RS06635 and APA01_RS10715

78. Lysophospholipase L2 (2-acylglycerophosphoglycerol, n-C14:0), EC 3.1.1.5
   H2O + 2-Acyl-sn-glycero-3-phosphoglycerol tetradecanoyl <=> H+ + Glycerophosphoglycerol + Myristic acid  (cytosol)
   Genes: APA01_RS06635 and APA01_RS10715

79. Lysophospholipase L2 (2-acylglycerophosphoglycerol, n-C18:1), EC 3.1.1.5
   H2O + 2-Acyl-sn-glycero-3-phosphoglycerol octadec-11-enoyl <=> H+ + Glycerophosphoglycerol + octadecenoate  (cytosol)
   Genes: APA01_RS06635 and APA01_RS10715

80. Lysophospholipase L1 (2-acylglycerophosphoglycerol, n-C12:0) (periplasm), EC 3.1.1.5
   H2O + 1-Acyl-sn-glycero-3-phosphoglycerol dodecanoyl <=> H+ + ddca + Glycerophosphoglycerol  (cytosol)
   Genes: APA01_RS06635 and APA01_RS10715

81. Lysophospholipase L1 (2-acylglycerophosphoglycerol, n-C14:0) (periplasm), EC 3.1.1.5
   H2O + 1-Acyl-sn-glycero-3-phosphoglycerol tetradecanoyl <=> H+ + Glycerophosphoglycerol + Myristic acid  (cytosol)
   Genes: APA01_RS06635 and APA01_RS10715

82. Lysophospholipase L1 (2-acylglycerophosphoglycerol, n-C18:1) (periplasm), EC 3.1.1.5
   H2O + 1-Acyl-sn-glycero-3-phosphoglycerol octadec-11-enoyl <=> H+ + Glycerophosphoglycerol + octadecenoate  (cytosol)
   Genes: APA01_RS06635 and APA01_RS10715

83. Lysophospholipase L2 (2-acylglycerophosphoglycerol, n-C16:1), EC 3.1.1.5
   H2O + 2-Acyl-sn-glycero-3-phosphoglycerol hexadec-9-enoyl <=> H+ + Glycerophosphoglycerol + hexadecenoate  (cytosol)
   Genes: APA01_RS06635 and APA01_RS10715

84. Lysophospholipase L2 (2-acylglycerophosphoethanolamine, n-C16:1), EC 3.1.1.5
   H2O + 2-Acyl-sn-glycero-3-phosphoethanolamine hexadec-9-enoyl <=> H+ + Glycerophosphoethanolamine + hexadecenoate  (cytosol)
   Genes: APA01_RS06635 and APA01_RS10715

85. Lysophospholipase L1 (2-acylglycerophosphoethanolamine, n-C14:1) (periplasm), EC 3.1.1.5
   H2O + 1-Acyl-sn-glycero-3-phosphoethanolamine tetradec-7-enoyl <=> H+ + Glycerophosphoethanolamine + tetradecenoate  (cytosol)
   Genes: APA01_RS06635 and APA01_RS10715

86. 1-tetradec-7-enoyl-sn-glycerol 3-phosphate O-acyltransferase (n-C14:1), EC 2.3.1.51
   H+ + Tetradecenoyl-ACP + 1-tetradec-7-enoyl-sn-glycerol 3-phosphate => ACP + 1,2-ditetradec-7-enoyl-sn-glycerol 3-phosphate  (cytosol)
   Genes: APA01_RS05455 and APA01_RS10900 and APA01_RS03895

87. CDP-diacylglycerol synthetase (n-C14:1), EC 2.7.7.41
   CTP + 1,2-ditetradec-7-enoyl-sn-glycerol 3-phosphate <=> PPi + H+ + CDP-1,2-ditetradec-7-enoylglycerol  (cytosol)
   Genes: APA01_RS03305

88. Phosphatidylserine syntase (n-C14:1), EC 2.7.8.8
   L-Serine + CDP-1,2-ditetradec-7-enoylglycerol => CMP + 2 H+ + phosphatidylserine ditetradec-7-enoyl  (cytosol)
   Genes: APA01_RS03945

89. Phosphatidylserine decarboxylase (n-C14:1), EC 4.1.1.65
   2 H+ + phosphatidylserine ditetradec-7-enoyl <=> CO2 + phosphatidylethanolamine ditetradec-7-enoyl  (cytosol)
   Genes: APA01_RS03950

90. 1-octadecanoyl-sn-glycerol 3-phosphate O-acyltransferase (n-C18:0), EC 2.3.1.51
   2 H+ + Octadecanoyl-ACP + 1-octadecanoyl-sn-glycerol 3-phosphate => ACP + 1,2-dioctadecanoyl-sn-glycerol 3-phosphate  (cytosol)
   Genes: APA01_RS05455 and APA01_RS10900 and APA01_RS03895

91. CDP-diacylglycerol synthetase (n-C18:0), EC 2.7.7.41
   CTP + 1,2-dioctadecanoyl-sn-glycerol 3-phosphate <=> PPi + H+ + CDP-1,2-dioctadecanoylglycerol  (cytosol)
   Genes: APA01_RS03305

92. Phosphatidylserine syntase (n-C18:0), EC 2.7.8.8
   L-Serine + CDP-1,2-dioctadecanoylglycerol => CMP + 2 H+ + phosphatidylserine dioctadecanoyl  (cytosol)
   Genes: APA01_RS03945

93. Phosphatidylserine decarboxylase (n-C18:0), EC 4.1.1.65
   2 H+ + phosphatidylserine dioctadecanoyl <=> CO2 + phosphatidylethanolamine dioctadecanoyl  (cytosol)
   Genes: APA01_RS03950

94. sn-Glycero-3-phosphocholine glycerophosphohydrolase, EC 3.1.4.2, 3.1.4.46
   H2O + Glycerophosphocholine => H+ + Glycerol-3-phosphate + Choline  (cytosol)
   Genes: APA01_RS13995

95. Lysophospholipase L2 (2-acylglycerophosphoglycerol, n-C14:1), EC 3.1.1.5
   H2O + 2-Acyl-sn-glycero-3-phosphoglycerol tetradec-7-enoyl => H+ + Glycerophosphoglycerol + tetradecenoate  (cytosol)
   Genes: APA01_RS06635 and APA01_RS10715

96. Lysophospholipase L2 (2-acylglycerophosphoethanolamine, n-C14:1), EC 3.1.1.5
   H2O + 2-Acyl-sn-glycero-3-phosphoethanolamine tetradec-7-enoyl => H+ + Glycerophosphoethanolamine + tetradecenoate  (cytosol)
   Genes: APA01_RS06635 and APA01_RS10715

97. Lysophospholipase L1 (2-acylglycerophosphoethanolamine, n-C18:0) (periplasm), EC 3.1.1.5
   H2O + H+ + L-2-Lysophosphatidylethanolamine => Glycerophosphoethanolamine + ocdca  (cytosol)
   Genes: APA01_RS06635 and APA01_RS10715

98. Lysophospholipase L2 (2-acylglycerophosphotidate, n-C14:1), EC 3.1.1.5
   H2O + 2-tetradec-7-enoyl-sn-glycerol 3-phosphate => 2 H+ + Glycerol-3-phosphate + tetradecenoate  (cytosol)
   Genes: APA01_RS06635 and APA01_RS10715